Oxidative Phosphorylation in an organism or community that the file does not name
Subsystem of SB2B_base (Unsaif/metabolic_modelling_advancements), a genome-scale metabolic model of an organism or community that the file does not name. It holds 24 reactions and 29 genes.
The model file names no subsystems; reactions are grouped by the subsystem or pathway that their identifiers have in BiGG, VMH, KEGG or MetaCyc, so a group may be only a fragment of its pathway.

1. Cytochrome oxidase bd (ubiquinol-8: 2 protons) (CYTBD)
   2 H+ [cytosol] + 0.5 O2 [cytosol] + Ubiquinol-8 [cytosol] → H2O [cytosol] + Ubiquinone-8 [cytosol] + 2 H+ [extracellular space]
   Genes: WP_011760461.1 and WP_011760462.1

2. Cytochrome oxidase bd (ubiquinol-8: 2 protons) (periplasm) (CYTBDpp)
   2 H+ [cytosol] + 0.5 O2 [cytosol] + Ubiquinol-8 [cytosol] → H2O [cytosol] + Ubiquinone-8 [cytosol] + 2 H+ [periplasm]
   Genes: WP_011760461.1 and WP_011760462.1

3. Glycerol-3-phosphate dehydrogenase (ubiquinone-8) (G3PD5)
   Glycerol 3-phosphate + Ubiquinone-8 → Dihydroxyacetone phosphate + Ubiquinol-8  (cytosol)
   Genes: WP_011758747.1

4. NADH dehydrogenase (ubiquinone-8 ) (NADH5)
   H+ + NADH + Ubiquinone-8 → NAD+ + Ubiquinol-8  (cytosol)
   Genes: WP_011759052.1

5. NAD transhydrogenase (NADTRHD), EC 1.6.1.3
   NAD+ + NADPH → NADH + NADP+  (cytosol)
   Genes: WP_011760948.1 and WP_011760949.1

6. QRr
   H+ + NADPH + Ubiquinone → NADP+ + Ubiquinol  (cytosol)
   Genes: WP_011758653.1

7. Succinate dehyrdogenase (SUCD4)
   FADH2 + Ubiquinone-8 → FAD + Ubiquinol-8  (cytosol)
   Genes: WP_011759538.1 and WP_011759539.1 and WP_011759540.1 and WP_011759541.1

8. Succinate dehydrogenase (irreversible) (SUCDi)
   Ubiquinone-8 + Succinate → Fumarate + Ubiquinol-8  (cytosol)
   Genes: WP_011759538.1 and WP_011759539.1 and WP_011759540.1 and WP_011759541.1

9. NAD(P) transhydrogenase (THD2), EC 1.6.1.1
   NADH [cytosol] + NADP+ [cytosol] + 2 H+ [extracellular space] → 2 H+ [cytosol] + NAD+ [cytosol] + NADPH [cytosol]
   Genes: WP_011760948.1 and WP_011760949.1

10. NAD(P) transhydrogenase (periplasm) (THD2pp), EC 1.6.1.1
   NADH [cytosol] + NADP+ [cytosol] + 2 H+ [periplasm] → 2 H+ [cytosol] + NAD+ [cytosol] + NADPH [cytosol]
   Genes: WP_011760948.1 and WP_011760949.1

11. Thioredoxin reductase (NADPH) (TRDR), EC 1.8.1.9
   H+ + NADPH + Oxidized thioredoxin → NADP+ + Reduced thioredoxin  (cytosol)
   Genes: WP_011758736.1 or WP_011758856.1 or WP_011759882.1 or WP_011760822.1 or (WP_011758856.1 and WP_011759882.1) or (WP_011759882.1 and WP_011761323.1)

12. CYO1b
   0.5 O2 + 2 Ferrocytochrome c C42H53FeN8O6S2 → H2O + 2 Ferricytochrome c  (cytosol)
   Genes: (WP_011759904.1 and WP_011759905.1 and WP_011759906.1 and WP_041410312.1) or (WP_011761589.1 and WP_011761590.1 and WP_011761591.1 and WP_011761592.1)

13. CYO1 KT (CYO1_KT)
   2 H+ [cytosol] + Ubiquinol-8 [cytosol] + 2 Ferricytochrome c [cytosol] → Ubiquinone-8 [cytosol] + 2 H+ [periplasm] + 2 Ferrocytochrome c C42H53FeN8O6S2 [cytosol]
   Genes: WP_011761126.1 and WP_011761127.1 and WP_011761128.1

14. Cytochrome oxidase bd (menaquinol-8: 2 protons) (periplasm) (CYTBD2pp)
   2 H+ [cytosol] + Menaquinol 8 [cytosol] + 0.5 O2 [cytosol] → H2O [cytosol] + Menaquinone 8 [cytosol] + 2 H+ [periplasm]
   Genes: WP_011760461.1 and WP_011760462.1

15. Glycerol-3-phosphate dehydrogenase (menaquinone-8) (G3PD6)
   Glycerol 3-phosphate + Menaquinone 8 → Dihydroxyacetone phosphate + Menaquinol 8  (cytosol)
   Genes: WP_011758747.1

16. Dimethyl sulfoxide reductase (Menaquinol 8) (periplasm) (DMSOR1pp)
   Menaquinol 8 [cytosol] + Dimethyl sulfoxide [periplasm] → Menaquinone 8 [cytosol] + Dimethyl sulfide [periplasm] + H2O [periplasm]

17. NADH dehydrogenase (menaquinone-8 & 0 protons) (NADH10)
   H+ + Menaquinone 8 + NADH → Menaquinol 8 + NAD+  (cytosol)
   Genes: WP_011759052.1

18. Trimethylamine N-oxide reductase (menaquinol 8) (TMAOR1e)
   Menaquinol 8 [cytosol] + H+ [extracellular space] + Trimethylamine N-oxide [extracellular space] → Menaquinone 8 [cytosol] + H2O [extracellular space] + Trimethylamine [extracellular space]
   Genes: WP_011759103.1 and WP_011759104.1

19. Trimethylamine N-oxide reductase (menaquinol 8) (periplasm) (TMAOR1pp)
   Menaquinol 8 [cytosol] + H+ [periplasm] + Trimethylamine N-oxide [periplasm] → Menaquinone 8 [cytosol] + H2O [periplasm] + Trimethylamine [periplasm]
   Genes: WP_011759103.1 and WP_011759104.1

20. Glycerol-3-phosphate dehydrogenase (demethylmenaquinone-8) (G3PD7), EC 1.1.99.5
   2-Demethylmenaquinone 8 + Glycerol 3-phosphate → 2-Demethylmenaquinol 8 + Dihydroxyacetone phosphate  (cytosol)
   Genes: WP_011758747.1

21. Tetrathionate Dehydrogenase Demethylmenaquinol 8 periplasm (TETDHpp2)
   2-Demethylmenaquinol 8 [cytosol] + Tetrathionate [periplasm] → 2-Demethylmenaquinone 8 [cytosol] + 2 H+ [periplasm] + 2 Thiosulfate [periplasm]

22. NADH dehydrogenase (demethylmenaquinone-8 & 0 protons) (NADH9)
   2-Demethylmenaquinone 8 + H+ + NADH → 2-Demethylmenaquinol 8 + NAD+  (cytosol)
   Genes: WP_011759052.1

23. Trimethylamine N-oxide reductase (demethylmenaquinol 8) (TMAOR2e)
   2-Demethylmenaquinol 8 [cytosol] + H+ [extracellular space] + Trimethylamine N-oxide [extracellular space] → 2-Demethylmenaquinone 8 [cytosol] + H2O [extracellular space] + Trimethylamine [extracellular space]
   Genes: WP_011759103.1 and WP_011759104.1

24. Trimethylamine N-oxide reductase (demethylmenaquinol 8) (periplasm) (TMAOR2pp)
   2-Demethylmenaquinol 8 [cytosol] + H+ [periplasm] + Trimethylamine N-oxide [periplasm] → 2-Demethylmenaquinone 8 [cytosol] + H2O [periplasm] + Trimethylamine [periplasm]
   Genes: WP_011759103.1 and WP_011759104.1

Genes: WP_011759904.1, WP_011759905.1, WP_011759906.1, WP_041410312.1, WP_011761589.1, WP_011761590.1, WP_011761591.1, WP_011761592.1, WP_011761126.1, WP_011761127.1, WP_011761128.1, WP_011760461.1, WP_011760462.1, WP_011758747.1, WP_011759052.1, WP_011760948.1, WP_011760949.1, WP_011758653.1, WP_011759538.1, WP_011759539.1, WP_011759540.1, WP_011759541.1, WP_011759103.1, WP_011759104.1, WP_011758736.1, WP_011758856.1, WP_011759882.1, WP_011760822.1, WP_011761323.1